Fluorobenzoate degradation - Pseudarthrobacter sp. Fe7
KEGG pathway psfe00364
Organism: Pseudarthrobacter sp. Fe7 (Prokaryotes > Bacteria > Actinomycetota > Pseudarthrobacter)
Projected from a reference pathway through KEGG orthologs, so not all of it need apply to this organism.
Only part of this genome's gene assignments is listed here.
Class: Metabolism > Xenobiotics biodegradation and metabolism

## Reactions
  3-Fluorocyclohexadiene-cis,cis-1,2-diol-1-carboxylate => 3-Fluorocatechol. 3-Fluorocyclohexadiene-cis,cis-1,2-diol-1-carboxylate + NAD+ <=> 3-Fluorocatechol + NADH + CO2 + H+ (R08111, EC 1.3.1.25). Catalysed by dihydroxycyclohexadiene carboxylate dehydrogenase: NG819_14460.
  5-Fluorocyclohexadiene-cis,cis-1,2-diol-1-carboxylate => 4-Fluorocatechol. 5-Fluorocyclohexadiene-cis,cis-1,2-diol-1-carboxylate + NAD+ <=> 4-Fluorocatechol + NADH + CO2 + H+ (R08112, EC 1.3.1.25). Catalysed by dihydroxycyclohexadiene carboxylate dehydrogenase: NG819_14460.
  4-Fluorocyclohexadiene-cis,cis-1,2-diol-1-carboxylate => 4-Fluorocatechol. 4-Fluorocyclohexadiene-cis,cis-1,2-diol-1-carboxylate + NAD+ <=> 4-Fluorocatechol + NADH + CO2 + H+ (R08113, EC 1.3.1.25). Catalysed by dihydroxycyclohexadiene carboxylate dehydrogenase: NG819_14460.
